One subsystem of 2702.96 (emmamglass/Gardnerella_Pangenome), a genome-scale metabolic model of Gardnerella vaginalis: 12 reactions and 16 genes.
The model file names no subsystems; reactions are grouped by the subsystem or pathway that their identifiers have in BiGG, VMH, KEGG or MetaCyc, so a group may be only a fragment of its pathway.
The model names genes by KEGG entries, such as bgx:ESN35_09405. These are probably homologs, not this organism's own genes.

1. 2-oxoglutarate-glutamate aminotransferase, EC 2.6.1.1
   L-Aspartate + 2-Oxoglutarate <-> Oxaloacetate + L-Glutamate  (cytosol)
   Genes: bgx:ESN35_09405

2. GOGAT, EC 1.4.1.13
   NADP + 2 L-Glutamate <-> NADPH + 2-Oxoglutarate + L-Glutamine + H+  (cytosol)
   Genes: rbi:RB2501_09355

3. Glutamate Dehydrogenase 2, EC 1.4.1.3, 1.4.1.4
   H2O + NADP + L-Glutamate <-> NADPH + NH3 + 2-Oxoglutarate + H+  (cytosol)
   Genes: rbi:RB2501_09355 or bgx:ESN35_00255

4. ALT, EC 2.6.1.2
   2-Oxoglutarate + L-Alanine <-> Pyruvate + L-Glutamate  (cytosol)
   Genes: bsca:BBSC_1058

5. Glucosamine--Fructose-6-Phosphate Aminotransferase (Isomerizing), EC 2.6.1.16
   L-Glutamine + D-fructose-6-phosphate <-> L-Glutamate + D-Glucosamine phosphate  (cytosol)
   Genes: sij:SCIP_0472

6. Glutamate-Ammonia Ligase, EC 6.3.1.2
   ATP + NH3 + L-Glutamate -> ADP + Phosphate + L-Glutamine + H+  (cytosol)
   Genes: btp:D805_1781 or bdn:BBDE_1485

7. GLUN, EC 3.5.1.2, 3.5.1.38, 6.3.5.4
   H2O + L-Glutamine -> NH3 + L-Glutamate  (cytosol)
   Genes: blm:BLLJ_1378 or cmed:FE773_04890 or haxi:HAALTHF_04080n or bbi:BBIF_1245

8. AS, EC 6.3.5.4
   H2O + ATP + L-Aspartate + L-Glutamine -> L-Asparagine + PPi + AMP + L-Glutamate + 2 H+  (cytosol)
   Genes: pmic:NW74_01805

9. ASNN, EC 3.5.1.1, 3.5.1.38
   H2O + L-Asparagine -> NH3 + L-Aspartate  (cytosol)
   Genes: bde:BDP_0059

10. Aspartate Racemase, EC 5.1.1.13
   L-Aspartate <-> D-Aspartate  (cytosol)
   Genes: pmic:NW74_01815

11. ARGSS, EC 6.3.4.5
   ATP + L-Aspartate + Citrulline -> PPi + AMP + 2 H+ + L-Argininosuccinate  (cytosol)
   Genes: bpsp:AH67_03965

12. 2-(Nomega-L-arginino)succinate arginine-lyase (fumarate-forming), EC 4.3.2.1
   L-Argininosuccinate <-> L-Arginine + Fumarate  (cytosol)
   Genes: bsca:BBSC_1095

Subsystem: Alanine, aspartate and glutamate metabolism